Valine, leucine, and isoleucine metabolism in Robinsoniella peoriensis WT
Subsystem of EMBL GEMs Robinsoniella peoriensis WT, a genome-scale metabolic model of Robinsoniella peoriensis WT. It holds 15 reactions and 13 genes.
The model file names no subsystems; reactions are grouped by the subsystem or pathway that their identifiers have in BiGG, VMH, KEGG or MetaCyc, so a group may be only a fragment of its pathway.

reaction | equation | compartment | EC | gene rule | PMID
ACLS: Acetolactate synthase | H+ + 2 Pyruvate => (S)-2-Acetolactate + CO2 | cytosol | 2.2.1.6 | WP_044297096.1 or (WP_027294619.1 and WP_044297096.1) or (WP_027295932.1 and WP_044293656.1) | -
KARA1: Ketol-acid reductoisomerase (2,3-dihydroxy-3-methylbutanoate) | (R)-2,3-Dihydroxy-3-methylbutanoate + NADP+ <=> (S)-2-Acetolactate + H+ + NADPH | cytosol | 1.1.1.86 | WP_027294618.1 | -
DHAD1: Dihydroxy-acid dehydratase (2,3-dihydroxy-3-methylbutanoate) | (R)-2,3-Dihydroxy-3-methylbutanoate => 3-Methyl-2-oxobutanoate + H2O | cytosol | 4.2.1.9 | WP_044296156.1 or WP_044297098.1 | -
IPPS: 2-isopropylmalate synthase | 3-Methyl-2-oxobutanoate + Acetyl-CoA + H2O => 3-Carboxy-3-hydroxy-4-methylpentanoate + CoA + H+ | cytosol | 2.3.3.13 | WP_081820477.1 | -
IPPMIb: 2-isopropylmalate hydratase | 2-Isopropylmaleate + H2O <=> 3-Carboxy-3-hydroxy-4-methylpentanoate | cytosol | 4.2.1.33 | WP_027294615.1 and WP_027294616.1 | -
VALTA: Valine transaminase | 2-Oxoglutarate + L-Valine <=> 3-Methyl-2-oxobutanoate + L-Glutamate | cytosol | 2.6.1.6 | WP_044295521.1 | -
ILETA: Isoleucine transaminase | 2-Oxoglutarate + L-Isoleucine <=> (S)-3-Methyl-2-oxopentanoate + L-Glutamate | cytosol | 2.6.1.42 | WP_044295521.1 | -
LEUTA: Leucine transaminase | 2-Oxoglutarate + L-Leucine <=> 4-Methyl-2-oxopentanoate + L-Glutamate | cytosol | 2.6.1.67 | WP_044295521.1 | -
IPMD: 3-isopropylmalate dehydrogenase | 3-Carboxy-2-hydroxy-4-methylpentanoate + NAD+ => 3-Carboxy-4-methyl-2-oxopentanoate + H+ + NADH | cytosol | 1.1.1.85 | WP_044297099.1 | -
OMCDC: 2-Oxo-4-methyl-3-carboxypentanoate decarboxylation | 3-Carboxy-4-methyl-2-oxopentanoate + H+ => 4-Methyl-2-oxopentanoate + CO2 | cytosol | 1.1.1.85 | WP_044297099.1 (can also be spontaneous) | -
IPPMIa: 3-isopropylmalate dehydratase | 3-Carboxy-2-hydroxy-4-methylpentanoate <=> 2-Isopropylmaleate + H2O | cytosol | 4.2.1.33 | WP_027294615.1 and WP_027294616.1 | -
THRD_L: L-threonine deaminase | L-Threonine => 2-Oxobutanoate + Ammonium | cytosol | 4.3.1.19 | WP_027294144.1 | -
ACHBS: 2-aceto-2-hydroxybutanoate synthase | 2-Oxobutanoate + H+ + Pyruvate => (S)-2-Aceto-2-hydroxybutanoate + CO2 | cytosol | 2.2.1.6 | (WP_027294619.1 and WP_044297096.1) or (WP_027295932.1 and WP_044293656.1) | -
KARA2: Ketol-acid reductoisomerase (2-Acetolactate) | (S)-2-Aceto-2-hydroxybutanoate + H+ + NADPH <=> (R)-2,3-Dihydroxy-3-methylpentanoate + NADP+ | cytosol | 1.1.1.86 | WP_027294618.1 | -
DHAD2: Dihydroxy-acid dehydratase (2,3-dihydroxy-3-methylpentanoate) | (R)-2,3-Dihydroxy-3-methylpentanoate => (S)-3-Methyl-2-oxopentanoate + H2O | cytosol | 4.2.1.9 | WP_044296156.1 or WP_044297098.1 | -

Genes: WP_027294619.1, WP_044297096.1, WP_027295932.1, WP_044293656.1, WP_044296156.1, WP_044297098.1, WP_044295521.1, WP_044297099.1, WP_027294615.1, WP_027294616.1, WP_081820477.1, WP_027294618.1, WP_027294144.1